One subsystem of 1951976.0 (lanl/friendlyNets), a genome-scale metabolic model of Lachnospiraceae bacterium UBA1683: 12 reactions and 8 genes.
The model file names no subsystems; reactions are grouped by the subsystem or pathway that their identifiers have in BiGG, VMH, KEGG or MetaCyc, so a group may be only a fragment of its pathway.

1. 1-Deoxy-D-xylulose-5-phosphate isomeroreductase, EC 1.1.1.267
   2-C-methyl-D-erythritol4-phosphate + NADP <=> 1-deoxy-D-xylulose5-phosphate + NADPH + H+  (cytosol)
   Genes: MCX4269401.1

2. CTP: 2-C-Methyl-D-erythritol 4-phosphate cytidylyltransferase, EC 2.7.7.60
   CTP + 2-C-methyl-D-erythritol4-phosphate => PPi + 4--cytidine5-diphospho-2-C-methyl-D-erythritol  (cytosol)
   Genes: MCX4270393.1

3. ATP:4-(Cytidine 5'-diphospho)-2-C-methyl-D-erythritol 2-phosphotransferase, EC 2.7.1.148
   4--cytidine5-diphospho-2-C-methyl-D-erythritol + ATP => ADP + H+ + 2-phospho-4--cytidine5-diphospho-2-C-methyl-D-erythritol  (cytosol)
   Genes: MCX4270255.1

4. 2-Phospho-4-(cytidine 5'-diphospho)-2-C-methyl-D-erythritol CMP-lyase (cyclizing), EC 4.6.1.12
   2-phospho-4--cytidine5-diphospho-2-C-methyl-D-erythritol <=> 2-C-methyl-D-erythritol2-4-cyclodiphosphate + CMP  (cytosol)
   Genes: MCX4267115.1

5. (E)-4-hydroxy-3-methylbut-2-en-1-yl-diphosphate:oxidized ferredoxinoxidoreductase (hydrating), EC 1.17.7.1
   2 H+ + 2-C-methyl-D-erythritol2-4-cyclodiphosphate + 2 Reducedferredoxin => H2O + 1-Hydroxy-2-methyl-2-butenyl 4-diphosphate + 2 Oxidizedferredoxin  (cytosol)

6. 1-hydroxy-2-methyl-2-(E)-butenyl 4-diphosphate reductase (dmpp), EC 1.17.1.2
   1-Hydroxy-2-methyl-2-butenyl 4-diphosphate + NADH + H+ => H2O + NAD + DMAPP  (cytosol)
   Genes: MCX4269281.1

7. Isopentenyl-diphosphate delta3-delta2-isomerase, EC 5.3.3.2
   Isopentenyldiphosphate <=> DMAPP  (cytosol)
   Genes: MCX4267432.1

8. Dimethylallyl-diphosphate:isopentenyl-diphosphate, EC 2.5.1.1
   Isopentenyldiphosphate + DMAPP => PPi + H+ + Geranyldiphosphate  (cytosol)

9. Geranyl-diphosphate:isopentenyl-diphosphate geranyltrans-transferase, EC 2.5.1.10
   Geranyldiphosphate + Isopentenyldiphosphate => PPi + H+ + Farnesyldiphosphate  (cytosol)
   Genes: MCX4269190.1

10. (2E,6E)-farnesyl-diphosphate:isopentenyl-diphosphate farnesyltranstransferase (adding 4 isopentenyl units), EC 2.5.1.30
   4 Isopentenyldiphosphate + Farnesyldiphosphate => 4 PPi + 4 H+ + all-trans-Heptaprenyl diphosphate  (cytosol)
   Genes: MCX4268059.1

11. isopentenyl-diphosphate:NAD(P)+ oxidoreductase, EC 1.17.1.2
   NADPH + H+ + 1-Hydroxy-2-methyl-2-butenyl 4-diphosphate => H2O + NADP + Isopentenyldiphosphate  (cytosol)
   Genes: MCX4269281.1

12. (2E,6E)-farnesyl-diphosphate:isopentenyl-diphosphate cistransferase (adding 8 isopentenyl units), EC 2.5.1.31
   7 Isopentenyldiphosphate + trans,trans,cis-Geranylgeranyl diphosphate => 7 PPi + 7 H+ + Bactoprenyl diphosphate  (cytosol)

Subsystem: Terpenoid backbone biosynthesis